AGORA2 Streptococcus intermedius F0413: N-glycan degradation
Organism: Streptococcus intermedius F0413
6 reactions and 5 genes.

1. CMP-N-acetylneuraminate:alpha-N-acetylneuraminyl-2,3-beta-D-galactoside alpha-2,8-N-acetylneuraminyltransferase
   CMP-N-acetyl-beta-neuraminate(2-) + alpha-N-acetylneuraminosyl-(2->3)-beta-D-galactosyl-(1->4)-beta-D-glucosylceramide(1-) ⇌ CMP + GD3 + H+  (cytosol)
   Genes: HMPREF9177_RS00475

2. CMP-N-acetylneuraminate:alpha-N-acetylneuraminyl-2,3-beta-D-galactoside alpha-2,8-N-acetylneuraminyltransferase
   alpha-N-Acetylneuraminyl-2,3-beta-D-galactosyl-R + CMP-N-acetyl-beta-neuraminate(2-) ⇌ alpha-N-Acetylneuraminyl-2,8-alpha-N-acetylneuraminyl-2,3-beta-D- galactosyl-R + CMP + H+  (cytosol)
   Genes: HMPREF9177_RS00475

3. Acylneuraminyl hydrolase
   N-acetylneuraminate + GT1b ⇌ GQ1 + H2O  (cytosol)
   Genes: HMPREF9177_RS06790

4. Acylneuraminyl hydrolase
   N-acetylneuraminate + D-galactosyl-N-acylsphingosine + H+ ⇌ N-Acetylneuraminyl-Galactosylceramide + H2O  (cytosol)
   Genes: HMPREF9177_RS06790

5. Dolichyl-beta-D-mannosyl-phosphate dolichylphosphohydrolase
   Dolichyl phosphate D-mannose, human liver homolog + 10 H2O ⇌ dolichyl phosphate(2-) + 10 H+ + 10 D-Mannose  (cytosol)

6. D-Galactosyl-N-acetyl-D-galactosaminyl-(N-acetylneuraminyl)-D- galactosyl-D-glucosylceramide galactohydrolase
   ganglioside GM1 + H2O ⇌ N-Acetyl-D-galactosaminyl-1,4-beta-N-acetylneuraminyl-2,3-alpha-D- galactosyl-1,4-beta-D-glucosylceramide + D-Galactose  (cytosol)
   Genes: HMPREF9177_RS00645 or WP_037584659.1 or HMPREF9177_RS08455

Genes: HMPREF9177_RS00475, HMPREF9177_RS06790, HMPREF9177_RS00645, WP_037584659.1, HMPREF9177_RS08455